One subsystem of AGORA2 Escherichia coli KTE200, a genome-scale metabolic model of Escherichia coli KTE200, version 2.01: 6 reactions and 8 genes.

1. Carnityl-CoA dehydratse, EC 4.2.1.149
   L-Carnitinyl-CoA <=> crotonobetainyl-CoA + Water  (cytosol)
   Genes: A15A_RS22810 or WP_000004399.1

2. 2,3-dihydroxybenzoate adenylate synthase, EC 2.7.7.58
   2,3-Dihydroxybenzoate + ATP + proton => (2,3-Dihydroxybenzoyl)adenylate + Diphosphate  (cytosol)
   Genes: A15A_RS19760

3. Protein arginine iminohydrolase
   L-Arginyl-Protein + Water + proton <=> Ammonium + Protein L-citrulline  (cytosol)
   Genes: A15A_RS20320

4. NADPH protein-disulfide oxidoreductase
   Nicotinamide adenine dinucleotide phosphate + Protein dithiol <=> proton + Nicotinamide adenine dinucleotide phosphate - reduced + Protein disulfide  (cytosol)
   Genes: A15A_RS02330

5. triphosphoribosyl-dephospho-CoA synthase
   ATP + Dephospho-CoA + proton <=> Adenine + 2-(5-triphosphoribosyl)-3-dephospho-CoA  (cytosol)
   Genes: WP_001295473.1 or A15A_RS09750

6. Peptide-methionine thioredoxin-disulfide S-oxidoreductase
   Water + Peptide-L-methionine + Oxidized thioredoxin <=> Peptide-L-methionine (R)-S-oxide + Reduced thioredoxin  (cytosol)
   Genes: A15A_RS13365

Genes: A15A_RS22810, WP_000004399.1, A15A_RS19760, A15A_RS20320, A15A_RS02330, WP_001295473.1, A15A_RS09750, A15A_RS13365

Subsystem: Others